AGORA2 Neisseria meningitidis 2842STDY5881431: Thiamine metabolism
Organism: Neisseria meningitidis 2842STDY5881431
9 reactions and 8 genes.
Reactions are grouped by the subsystem they have in other AGORA2 strains.

reaction | equation | compartment | EC | gene rule | PMID
4-amino-5-hydroxymethyl-2-methylpyrimidine synthetase | 5-amino-1-(5-phospho-D-ribosyl)imidazole + H2O => 4-Amino-5-hydroxymethyl-2-methylpyrimidine + glycolaldehyde + 0.5 O2 + phosphate | cytoplasm | - | A1S89_RS10520 | -
hydroxymethylpyrimidine kinase (ATP) | 4-Amino-5-hydroxymethyl-2-methylpyrimidine + ATP => 4-Amino-2-methyl-5-phosphomethylpyrimidine + ADP + H+ | cytoplasm | 2.7.1.49 | A1S89_RS10955 | -
phosphomethylpyrimidine kinase | 4-Amino-2-methyl-5-phosphomethylpyrimidine + ATP => 2-Methyl-4-amino-5-hydroxymethylpyrimidine diphosphate + ADP | cytoplasm | 2.7.4.7 | A1S89_RS10955 | -
thiamine-phosphate diphosphorylase | 2-Methyl-4-amino-5-hydroxymethylpyrimidine diphosphate + 4-Methyl-5-(2-phosphoethyl)-thiazole + H+ => Diphosphate + Thiamin monophosphate | cytoplasm | 2.5.1.3 | A1S89_RS03750 | -
thiamine-phosphate kinase | ATP + Thiamin monophosphate => ADP + Thiamine diphosphate | cytoplasm | 2.7.4.16 | A1S89_RS07720 | -
4-amino-2-methyl-5-phosphomethylpyrimidine synthetase | 5-amino-1-(5-phospho-D-ribosyl)imidazole + H2O + NAD+ => 4-Amino-2-methyl-5-phosphomethylpyrimidine + 2 Formate + 3 H+ + NADH | cytoplasm | - | - | -
Glycine oxidase | Glycine + O2 => Hydrogen peroxide + Iminoglycine | cytoplasm | 1.4.3.19 | A1S89_RS03755 | -
Glycine oxidase | Glycine + H2O + O2 => glyoxylate + Hydrogen peroxide + Ammonium | cytoplasm | 1.4.3.19, 1.4.3.3 | A1S89_RS03755 | -
thiazole phosphate synthesis | ATP + L-cysteine + 1-deoxy-D-xylulose 5-phosphate + L-tyrosine => 4-Hydroxy-benzyl alcohol + 4-Methyl-5-(2-phosphoethyl)-thiazole + L-alanine + AMP + CO2 + H2O + H+ + Diphosphate | cytoplasm | - | A1S89_RS03740 and A1S89_RS03790 and unknown genes and A1S89_RS03745 | -